One subsystem of Model Exported from COBRA Toolbox (Porthmeus/MeMoMe), a genome-scale metabolic model of an organism or community that the file does not name: 3 reactions.

- L-Serine + Indoleglycerol phosphate → H2O + Glyceraldehyde3-phosphate + L-Tryptophan in the cytosol. L-Serine hydro-lyase (adding indoleglycerol-phosphate) (EC 4.2.1.20), no gene assigned.
- L-Serine + indol → H2O + L-Tryptophan in the cytosol. L-Serine hydro-lyase (adding indoleglycerol-phosphate) (EC 4.2.1.122, 4.2.1.20), no gene assigned.
- Oxaloacetate + Pretyrosine ⇌ L-Aspartate + Prephenate in the cytosol. L-Aspartate:2-oxoglutarate aminotransferase (EC 2.6.1.57, 2.6.1.78), no gene assigned.

Subsystem: (20.3.1) L-tryptophan biosynthesis